One subsystem of Path2Models BMID000000140972, a genome-scale metabolic model of Cupriavidus necator (strain ATCC 43291 / DSM 13513 / N-1): 24 reactions and 74 genes.
The model assigns no subsystems; reactions are grouped by the KEGG pathway of their KEGG reaction, so a group may be only a fragment of its pathway. Arrows are two-way because the pipeline did not curate directions.

reaction | equation | compartment | EC | gene rule | PMID
R03898 | H2O + citraconate(2-) ⇌ D-erythro-3-methylmalate(2-) | intracellular | 4.2.1.35 | leuD or leuC or CNE_RS18335 or CNE_RS18340 or leuC or leuD or CNE_RS31320 or leuC or leuD or CNE_RS37790 or CNE_RS37795 | -
(2R,3S)-3-methylmalate:NAD+ oxidoreductase | NADH(2-) + CO(2) + 2-oxobutanoate ⇌ D-erythro-3-methylmalate(2-) + NAD(+) | intracellular | 1.1.1.85, 1.1.1.n5 | leuB or CNE_RS34970 | -
L-leucine:NAD+ oxidoreductase (deaminating) | H(+) + NADH(2-) + NH4(+) + 4-methyl-2-oxopentanoate ⇌ L-leucine zwitterion + H2O + NAD(+) | intracellular | 1.4.1.9 | CNE_RS20065 or CNE_RS02895 or CNE_RS20055 or MetaCyc_GH0Z_4099_MONOMER | -
L-Leucine:2-oxoglutarate aminotransferase | 4-methyl-2-oxopentanoate + L-glutamate ⇌ L-leucine zwitterion + 2-oxoglutarate | intracellular | 2.6.1.42, 2.6.1.6, 2.6.1.67 | CNE_RS02895 or CNE_RS20055 or CNE_RS20065 or MetaCyc_GH0Z_587_MONOMER or MetaCyc_GH0Z_4097_MONOMER | -
L-Valine:2-oxoglutarate aminotransferase | 3-methyl-2-oxobutanoate + L-glutamate ⇌ L-valine zwitterion + 2-oxoglutarate | intracellular | 2.6.1.42, 2.6.1.6 | CNE_RS02895 or CNE_RS20055 or CNE_RS10575 or CNE_RS20065 or MetaCyc_GH0Z_587_MONOMER or MetaCyc_GH0Z_4097_MONOMER | -
L-Isoleucine:2-oxoglutarate aminotransferase | 2-oxoglutarate + L-isoleucine zwitterion ⇌ (S)-3-methyl-2-oxovalerate + L-glutamate | intracellular | 2.6.1.42, 2.6.1.67 | CNE_RS02895 or CNE_RS20055 or CNE_RS20065 or MetaCyc_GH0Z_587_MONOMER or MetaCyc_GH0Z_4097_MONOMER | -
(R)-2,3-Dihydroxy-3-methylpentanoate hydro-lyase | H2O + (S)-3-methyl-2-oxovalerate ⇌ (2R,3R)-2,3-dihydroxy-3-methylpentanoate | intracellular | 4.2.1.9 | ilvD or ilvD or CNE_RS34695 or CNE_RS34945 or MetaCyc_GH0Z_7145_MONOMER or MetaCyc_GH0Z_7197_MONOMER or MetaCyc_GH0Z_2936_MONOMER or MetaCyc_GH0Z_3906_MONOMER or MetaCyc_GH0Z_4007_MONOMER | -
(R)-2,3-Dihydroxy-3-methylpentanoate:NADP+ oxidoreductase (isomerizing) | H(+) + (R)-3-hydroxy-3-methyl-2-oxopentanoate + NADPH ⇌ (2R,3R)-2,3-dihydroxy-3-methylpentanoate + NADP(+) | intracellular | 1.1.1.86 | ilvC | -
(R)-2,3-Dihydroxy-3-methylbutanoate:NADP+ oxidoreductase (isomerizing) | H(+) + 3-hydroxy-3-methyl-2-oxobutanoate + NADPH ⇌ NADP(+) + 2,3-dihydroxy-3-methylbutanoate | intracellular | 1.1.1.86 | ilvC | -
2,3-Dihydroxy-3-methylbutanoate hydro-lyase | 2,3-dihydroxy-3-methylbutanoate ⇌ H2O + 3-methyl-2-oxobutanoate | intracellular | 4.2.1.9 | ilvD or ilvD or CNE_RS34695 or CNE_RS34945 or MetaCyc_GH0Z_7145_MONOMER or MetaCyc_GH0Z_7197_MONOMER or MetaCyc_GH0Z_2936_MONOMER or MetaCyc_GH0Z_3906_MONOMER or MetaCyc_GH0Z_4007_MONOMER | -
acetyl-CoA:3-methyl-2-oxobutanoate C-acetyltransferase (thioester-hydrolysing, carboxymethyl-forming) | H2O + acetyl-CoA(4-) + 3-methyl-2-oxobutanoate ⇌ H(+) + CoA + (2S)-2-isopropylmalate(2-) | intracellular | 2.3.3.13, 4.1.3.12 | CNE_RS04780 or leuA or MetaCyc_GH0Z_984_MONOMER or MetaCyc_GH0Z_3767_MONOMER or MetaCyc_GH0Z_4100_MONOMER | -
2-Isopropylmalate hydro-lyase | (2S)-2-isopropylmalate(2-) ⇌ 2-isopropylmaleate(2-) + H2O | intracellular | 4.2.1.33 | leuD or leuC or CNE_RS18335 or CNE_RS18340 or leuC or leuD or CNE_RS31320 or leuC or leuD or CNE_RS37790 or CNE_RS37795 or MetaCyc_GH0Z_6409_MONOMER or MetaCyc_GH0Z_1570_MONOMER or MetaCyc_GH0Z_2503_MONOMER or MetaCyc_GH0Z_2504_MONOMER or MetaCyc_GH0Z_7623_MONOMER or MetaCyc_GH0Z_7624_MONOMER or MetaCyc_GH0Z_7804_MONOMER or MetaCyc_GH0Z_7805_MONOMER or MetaCyc_GH0Z_3746_MONOMER or MetaCyc_GH0Z_3747_MONOMER or MetaCyc_GH0Z_5926_MONOMER or MetaCyc_GH0Z_5927_MONOMER | -
3-Isopropylmalate hydro-lyase | (2R,3S)-3-isopropylmalate(2-) ⇌ 2-isopropylmaleate(2-) + H2O | intracellular | 4.2.1.33 | leuD or leuC or CNE_RS18335 or CNE_RS18340 or leuC or leuD or CNE_RS31320 or leuC or leuD or CNE_RS37790 or CNE_RS37795 or MetaCyc_GH0Z_6409_MONOMER or MetaCyc_GH0Z_1570_MONOMER or MetaCyc_GH0Z_2503_MONOMER or MetaCyc_GH0Z_2504_MONOMER or MetaCyc_GH0Z_7623_MONOMER or MetaCyc_GH0Z_7624_MONOMER or MetaCyc_GH0Z_7804_MONOMER or MetaCyc_GH0Z_7805_MONOMER or MetaCyc_GH0Z_3746_MONOMER or MetaCyc_GH0Z_3747_MONOMER or MetaCyc_GH0Z_5926_MONOMER or MetaCyc_GH0Z_5927_MONOMER | -
L-Valine:pyruvate aminotransferase | 3-methyl-2-oxobutanoate + L-alanine zwitterion ⇌ L-valine zwitterion + pyruvate | intracellular | 2.6.1.66 | CNE_RS10575 or CNE_RS02895 or CNE_RS20055 or CNE_RS20065 | -
pyruvate:2-oxobutanoate acetaldehydetransferase (decarboxylating) | H(+) + 2-oxobutanoate + pyruvate ⇌ (S)-2-hydroxy-2-ethyl-3-oxobutanoate + CO(2) | intracellular | 2.2.1.6, 4.1.3.18 | CNE_RS04750 or ilvN or CNE_RS10395 or CNE_RS20710 or CNE_RS30390 or CNE_RS30505 or CNE_RS30850 or CNE_RS34840 or MetaCyc_GH0Z_7319_MONOMER or MetaCyc_GH0Z_7445_MONOMER or MetaCyc_GH0Z_6212_MONOMER or MetaCyc_GH0Z_6234_MONOMER or MetaCyc_GH0Z_6308_MONOMER or MetaCyc_GH0Z_978_MONOMER or MetaCyc_GH0Z_979_MONOMER or MetaCyc_GH0Z_2136_MONOMER or MetaCyc_GH0Z_7764_MONOMER or MetaCyc_GH0Z_4229_MONOMER or MetaCyc_GH0Z_4372_MONOMER | -
(S)-2-Aceto-2-hydroxybutanoate:NADP+ oxidoreductase (isomerizing) | (S)-2-hydroxy-2-ethyl-3-oxobutanoate ⇌ (R)-3-hydroxy-3-methyl-2-oxopentanoate | intracellular | 1.1.1.86, 5.4.99.3 | ilvC | -
pyruvate:pyruvate acetaldehydetransferase (decarboxylating) | H(+) + 2 pyruvate ⇌ CO(2) + 2-acetyllactate | intracellular | 2.2.1.6, 4.1.3.18 | CNE_RS04750 or ilvN or CNE_RS10395 or CNE_RS20710 or CNE_RS30390 or CNE_RS30505 or CNE_RS30850 or CNE_RS34840 or MetaCyc_GH0Z_7319_MONOMER or MetaCyc_GH0Z_7445_MONOMER or MetaCyc_GH0Z_6212_MONOMER or MetaCyc_GH0Z_6234_MONOMER or MetaCyc_GH0Z_6308_MONOMER or MetaCyc_GH0Z_978_MONOMER or MetaCyc_GH0Z_979_MONOMER or MetaCyc_GH0Z_2136_MONOMER or MetaCyc_GH0Z_7764_MONOMER or MetaCyc_GH0Z_4229_MONOMER or MetaCyc_GH0Z_4372_MONOMER | -
2-Acetolactate methylmutase | 3-hydroxy-3-methyl-2-oxobutanoate ⇌ 2-acetyllactate | intracellular | 1.1.1.86, 5.4.99.3 | ilvC | -
R01652 | H(+) + (2S)-2-isopropyl-3-oxosuccinate(2-) ⇌ CO(2) + 4-methyl-2-oxopentanoate | intracellular | 1.1.1.85 | leuB or CNE_RS34970 | -
L-Valine:NAD+ oxidoreductase(deaminating) | H(+) + NADH(2-) + NH4(+) + 3-methyl-2-oxobutanoate ⇌ L-valine zwitterion + H2O + NAD(+) | intracellular | 1.4.1.23, 1.4.1.9 | CNE_RS20065 or CNE_RS02895 or CNE_RS10575 or CNE_RS20055 | -
3-Isopropylmalate:NAD+ oxidoreductase | H(+) + NADH(2-) + (2S)-2-isopropyl-3-oxosuccinate(2-) ⇌ NAD(+) + (2R,3S)-3-isopropylmalate(2-) | intracellular | 1.1.1.85 | leuB or CNE_RS34970 or MetaCyc_GH0Z_7202_MONOMER or MetaCyc_GH0Z_499_MONOMER or MetaCyc_GH0Z_2067_MONOMER or MetaCyc_GH0Z_2502_MONOMER or MetaCyc_GH0Z_4668_MONOMER | -
L-Isoleucine:NAD+ oxidoreductase(deaminating) | H2O + L-isoleucine zwitterion + NAD(+) ⇌ H(+) + NADH(2-) + NH4(+) + (S)-3-methyl-2-oxovalerate | intracellular | 1.4.1.9 | CNE_RS20065 or CNE_RS02895 or CNE_RS20055 | -
L-threonine ammonia-lyase (2-oxobutanoate-forming) | NH4(+) + 2-oxobutanoate ⇌ L-threonine zwitterion | intracellular | 4.3.1.19 | ilvA or CNE_RS20555 or CNE_RS34505 or CNE_RS34705 or MetaCyc_GH0Z_7108_MONOMER or MetaCyc_GH0Z_7147_MONOMER or MetaCyc_GH0Z_447_MONOMER or MetaCyc_GH0Z_4199_MONOMER | -
(R)-2-Methylmalate hydro-lyase | H2O + citraconate(2-) ⇌ D-citramalate(2-) | intracellular | 4.2.1.35 | leuD or leuC or CNE_RS18335 or CNE_RS18340 or leuC or leuD or CNE_RS31320 or leuC or leuD or CNE_RS37790 or CNE_RS37795 | -

Genes: ilvA, CNE_RS20555, CNE_RS34505, CNE_RS34705, MetaCyc_GH0Z_7108_MONOMER, MetaCyc_GH0Z_7147_MONOMER, MetaCyc_GH0Z_447_MONOMER, MetaCyc_GH0Z_4199_MONOMER, CNE_RS20065, CNE_RS02895, CNE_RS20055, MetaCyc_GH0Z_4099_MONOMER, CNE_RS10575, MetaCyc_GH0Z_587_MONOMER, MetaCyc_GH0Z_4097_MONOMER, leuD, leuC, CNE_RS18335, CNE_RS18340, CNE_RS31320, CNE_RS37790, CNE_RS37795, leuB, CNE_RS34970, ilvC, MetaCyc_GH0Z_6409_MONOMER, MetaCyc_GH0Z_1570_MONOMER, MetaCyc_GH0Z_2503_MONOMER, MetaCyc_GH0Z_2504_MONOMER, MetaCyc_GH0Z_7623_MONOMER, MetaCyc_GH0Z_7624_MONOMER, MetaCyc_GH0Z_7804_MONOMER, MetaCyc_GH0Z_7805_MONOMER, MetaCyc_GH0Z_3746_MONOMER, MetaCyc_GH0Z_3747_MONOMER, MetaCyc_GH0Z_5926_MONOMER, MetaCyc_GH0Z_5927_MONOMER, MetaCyc_GH0Z_7202_MONOMER, MetaCyc_GH0Z_499_MONOMER, MetaCyc_GH0Z_2067_MONOMER, MetaCyc_GH0Z_2502_MONOMER, MetaCyc_GH0Z_4668_MONOMER, CNE_RS04780, leuA, MetaCyc_GH0Z_984_MONOMER, MetaCyc_GH0Z_3767_MONOMER, MetaCyc_GH0Z_4100_MONOMER, ilvD, CNE_RS34695, CNE_RS34945, MetaCyc_GH0Z_7145_MONOMER, MetaCyc_GH0Z_7197_MONOMER, MetaCyc_GH0Z_2936_MONOMER, MetaCyc_GH0Z_3906_MONOMER, MetaCyc_GH0Z_4007_MONOMER, CNE_RS04750, ilvN, CNE_RS10395, CNE_RS20710, CNE_RS30390, CNE_RS30505, CNE_RS30850, CNE_RS34840, MetaCyc_GH0Z_7319_MONOMER, MetaCyc_GH0Z_7445_MONOMER, MetaCyc_GH0Z_6212_MONOMER, MetaCyc_GH0Z_6234_MONOMER, MetaCyc_GH0Z_6308_MONOMER, MetaCyc_GH0Z_978_MONOMER, MetaCyc_GH0Z_979_MONOMER, MetaCyc_GH0Z_2136_MONOMER, MetaCyc_GH0Z_7764_MONOMER, MetaCyc_GH0Z_4229_MONOMER, MetaCyc_GH0Z_4372_MONOMER

Subsystem: Valine, leucine and isoleucine biosynthesis